One subsystem of EMBL GEMs Dysgonomonas mossii DSM 22836, a genome-scale metabolic model of Dysgonomonas mossii DSM 22836: 6 reactions and 7 genes.
The model file names no subsystems; reactions are grouped by the subsystem or pathway that their identifiers have in BiGG, VMH, KEGG or MetaCyc, so a group may be only a fragment of its pathway.

1. Glutaminase, EC 6.3.5.5
   L-Glutamine + H2O -> L-Glutamate + Ammonium  (periplasm)
   Genes: HMPREF9456_RS00020

2. Glutamine synthetase, EC 6.3.1.2
   ATP + L-Glutamate + Ammonium -> ADP + L-Glutamine + H+ + Phosphate  (cytosol)
   Genes: HMPREF9456_RS05390

3. Glutaminase, EC 6.3.5.5
   L-Glutamine + H2O -> L-Glutamate + Ammonium  (cytosol)
   Genes: HMPREF9456_RS15550

4. Glutamate dehydrogenase  NAD, EC 1.4.1.4
   L-Glutamate + H2O + NAD+ -> 2-Oxoglutarate + H+ + NADH + Ammonium  (cytosol)
   Genes: gdhA

5. Glutamate dehydrogenase (NADP), EC 1.4.1.4
   L-Glutamate + H2O + NADP+ <-> 2-Oxoglutarate + H+ + NADPH + Ammonium  (cytosol)
   Genes: gdhA or HMPREF9456_RS09205

6. Glutamate synthase (NADPH), EC 1.4.1.13
   2-Oxoglutarate + L-Glutamine + H+ + NADPH -> 2 L-Glutamate + NADP+  (cytosol)
   Genes: gltB and HMPREF9456_RS05400

Subsystem: Glutamate metabolism